Automatically generated from KEGG database (eljungqvist/eciGEL): Fatty acid elongation, Fatty acid degradation
Organism: an organism or community that the file does not name
55 reactions and 6 genes.

reaction | equation | compartment | EC | gene rule | PMID
butanoyl-CoA:acetyl-CoA C-butanoyltransferase | CoA + 3-Oxohexanoyl-CoA -> Acetyl-CoA + Butanoyl-CoA | cytosol | 2.3.1.9, 2.3.1.16 | IB49_09535 | -
butanoyl-CoA:acetyl-CoA C-butanoyltransferase | CoA + 3-Oxohexanoyl-CoA -> Acetyl-CoA + Butanoyl-CoA | cytosol | 2.3.1.9, 2.3.1.16 | IB49_01860 | -
butanoyl-CoA:acetyl-CoA C-butanoyltransferase | CoA + 3-Oxohexanoyl-CoA -> Acetyl-CoA + Butanoyl-CoA | cytosol | 2.3.1.9, 2.3.1.16 | IB49_07135 | -
butanoyl-CoA:acetyl-CoA C-butanoyltransferase | CoA + 3-Oxohexanoyl-CoA -> Acetyl-CoA + Butanoyl-CoA | cytosol | 2.3.1.9, 2.3.1.16 | IB49_05740 | -
Octanoyl-CoA:acetyl-CoA C-acyltransferase | CoA + 3-Oxodecanoyl-CoA -> Acetyl-CoA + Octanoyl-CoA | cytosol | 2.3.1.16 | IB49_01860 | -
Octanoyl-CoA:acetyl-CoA C-acyltransferase | CoA + 3-Oxodecanoyl-CoA -> Acetyl-CoA + Octanoyl-CoA | cytosol | 2.3.1.16 | IB49_07135 | -
Octanoyl-CoA:acetyl-CoA C-acyltransferase | CoA + 3-Oxodecanoyl-CoA -> Acetyl-CoA + Octanoyl-CoA | cytosol | 2.3.1.16 | IB49_05740 | -
Lauroyl-CoA:acetyl-CoA C-acyltransferase | CoA + 3-Oxotetradecanoyl-CoA -> Acetyl-CoA + Lauroyl-CoA | cytosol | 2.3.1.16 | IB49_01860 | -
Lauroyl-CoA:acetyl-CoA C-acyltransferase | CoA + 3-Oxotetradecanoyl-CoA -> Acetyl-CoA + Lauroyl-CoA | cytosol | 2.3.1.16 | IB49_07135 | -
Lauroyl-CoA:acetyl-CoA C-acyltransferase | CoA + 3-Oxotetradecanoyl-CoA -> Acetyl-CoA + Lauroyl-CoA | cytosol | 2.3.1.16 | IB49_05740 | -
myristoyl-CoA:acetylCoA C-myristoyltransferase | CoA + 3-Oxopalmitoyl-CoA -> Acetyl-CoA + Tetradecanoyl-CoA | cytosol | 2.3.1.16, 2.3.1.155 | IB49_01860 | -
myristoyl-CoA:acetylCoA C-myristoyltransferase | CoA + 3-Oxopalmitoyl-CoA -> Acetyl-CoA + Tetradecanoyl-CoA | cytosol | 2.3.1.16, 2.3.1.155 | IB49_07135 | -
myristoyl-CoA:acetylCoA C-myristoyltransferase | CoA + 3-Oxopalmitoyl-CoA -> Acetyl-CoA + Tetradecanoyl-CoA | cytosol | 2.3.1.16, 2.3.1.155 | IB49_05740 | -
(S)-3-Hydroxydodecanoyl-CoA hydro-lyase | (S)-3-Hydroxydodecanoyl-CoA -> H2O + 2-trans-Dodecenoyl-CoA | cytosol | 4.2.1.17, 4.2.1.74 | IB49_09530 | -
(S)-3-Hydroxydodecanoyl-CoA hydro-lyase (reversible) | H2O + 2-trans-Dodecenoyl-CoA -> (S)-3-Hydroxydodecanoyl-CoA | cytosol | 4.2.1.17, 4.2.1.74 | IB49_09530 | -
(S)-3-Hydroxydodecanoyl-CoA hydro-lyase | (S)-3-Hydroxydodecanoyl-CoA -> H2O + 2-trans-Dodecenoyl-CoA | cytosol | 4.2.1.17, 4.2.1.74 | IB49_05315 | -
(S)-3-Hydroxydodecanoyl-CoA hydro-lyase (reversible) | H2O + 2-trans-Dodecenoyl-CoA -> (S)-3-Hydroxydodecanoyl-CoA | cytosol | 4.2.1.17, 4.2.1.74 | IB49_05315 | -
(S)-3-hydroxydodecanoyl-CoA:NAD+ oxidoreductase | NAD+ + (S)-3-Hydroxydodecanoyl-CoA -> NADH + H+ + 3-Oxododecanoyl-CoA | cytosol | 1.1.1.35, 1.1.1.211 | IB49_09530 | -
(S)-3-hydroxydodecanoyl-CoA:NAD+ oxidoreductase (reversible) | NADH + H+ + 3-Oxododecanoyl-CoA -> NAD+ + (S)-3-Hydroxydodecanoyl-CoA | cytosol | 1.1.1.35, 1.1.1.211 | IB49_09530 | -
Decanoyl-CoA:acetyl-CoA C-acyltransferase | CoA + 3-Oxododecanoyl-CoA -> Acetyl-CoA + Decanoyl-CoA | cytosol | 2.3.1.16 | IB49_01860 | -
Decanoyl-CoA:acetyl-CoA C-acyltransferase | CoA + 3-Oxododecanoyl-CoA -> Acetyl-CoA + Decanoyl-CoA | cytosol | 2.3.1.16 | IB49_07135 | -
Decanoyl-CoA:acetyl-CoA C-acyltransferase | CoA + 3-Oxododecanoyl-CoA -> Acetyl-CoA + Decanoyl-CoA | cytosol | 2.3.1.16 | IB49_05740 | -
(S)-3-Hydroxyhexadecanoyl-CoA:NAD+ oxidoreductase | NAD+ + (S)-3-Hydroxyhexadecanoyl-CoA -> NADH + H+ + 3-Oxopalmitoyl-CoA | cytosol | 1.1.1.35, 1.1.1.211 | IB49_09530 | -
(S)-3-Hydroxyhexadecanoyl-CoA:NAD+ oxidoreductase (reversible) | NADH + H+ + 3-Oxopalmitoyl-CoA -> NAD+ + (S)-3-Hydroxyhexadecanoyl-CoA | cytosol | 1.1.1.35, 1.1.1.211 | IB49_09530 | -
(S)-3-Hydroxyhexadecanoyl-CoA hydro-lyase | (S)-3-Hydroxyhexadecanoyl-CoA -> H2O + trans-Hexadec-2-enoyl-CoA | cytosol | 4.2.1.17, 4.2.1.74 | IB49_09530 | -
(S)-3-Hydroxyhexadecanoyl-CoA hydro-lyase (reversible) | H2O + trans-Hexadec-2-enoyl-CoA -> (S)-3-Hydroxyhexadecanoyl-CoA | cytosol | 4.2.1.17, 4.2.1.74 | IB49_09530 | -
(S)-3-Hydroxyhexadecanoyl-CoA hydro-lyase | (S)-3-Hydroxyhexadecanoyl-CoA -> H2O + trans-Hexadec-2-enoyl-CoA | cytosol | 4.2.1.17, 4.2.1.74 | IB49_05315 | -
(S)-3-Hydroxyhexadecanoyl-CoA hydro-lyase (reversible) | H2O + trans-Hexadec-2-enoyl-CoA -> (S)-3-Hydroxyhexadecanoyl-CoA | cytosol | 4.2.1.17, 4.2.1.74 | IB49_05315 | -
(S)-3-Hydroxytetradecanoyl-CoA:NAD+ oxidoreductase | NAD+ + (S)-3-Hydroxytetradecanoyl-CoA -> NADH + H+ + 3-Oxotetradecanoyl-CoA | cytosol | 1.1.1.35, 1.1.1.211 | IB49_09530 | -
(S)-3-Hydroxytetradecanoyl-CoA:NAD+ oxidoreductase (reversible) | NADH + H+ + 3-Oxotetradecanoyl-CoA -> NAD+ + (S)-3-Hydroxytetradecanoyl-CoA | cytosol | 1.1.1.35, 1.1.1.211 | IB49_09530 | -
(S)-3-Hydroxytetradecanoyl-CoA hydro-lyase | (S)-3-Hydroxytetradecanoyl-CoA -> H2O + trans-Tetradec-2-enoyl-CoA | cytosol | 4.2.1.17, 4.2.1.74 | IB49_09530 | -
(S)-3-Hydroxytetradecanoyl-CoA hydro-lyase (reversible) | H2O + trans-Tetradec-2-enoyl-CoA -> (S)-3-Hydroxytetradecanoyl-CoA | cytosol | 4.2.1.17, 4.2.1.74 | IB49_09530 | -
(S)-3-Hydroxytetradecanoyl-CoA hydro-lyase | (S)-3-Hydroxytetradecanoyl-CoA -> H2O + trans-Tetradec-2-enoyl-CoA | cytosol | 4.2.1.17, 4.2.1.74 | IB49_05315 | -
(S)-3-Hydroxytetradecanoyl-CoA hydro-lyase (reversible) | H2O + trans-Tetradec-2-enoyl-CoA -> (S)-3-Hydroxytetradecanoyl-CoA | cytosol | 4.2.1.17, 4.2.1.74 | IB49_05315 | -
(S)-hydroxydecanoyl-CoA:NAD+ oxidoreductase | NAD+ + (S)-Hydroxydecanoyl-CoA -> NADH + H+ + 3-Oxodecanoyl-CoA | cytosol | 1.1.1.35, 1.1.1.211 | IB49_09530 | -
(S)-hydroxydecanoyl-CoA:NAD+ oxidoreductase (reversible) | NADH + H+ + 3-Oxodecanoyl-CoA -> NAD+ + (S)-Hydroxydecanoyl-CoA | cytosol | 1.1.1.35, 1.1.1.211 | IB49_09530 | -
(S)-Hydroxydecanoyl-CoA hydro-lyase | (S)-Hydroxydecanoyl-CoA -> H2O + trans-Dec-2-enoyl-CoA | cytosol | 4.2.1.17, 4.2.1.74 | IB49_09530 | -
(S)-Hydroxydecanoyl-CoA hydro-lyase (reversible) | H2O + trans-Dec-2-enoyl-CoA -> (S)-Hydroxydecanoyl-CoA | cytosol | 4.2.1.17, 4.2.1.74 | IB49_09530 | -
(S)-Hydroxydecanoyl-CoA hydro-lyase | (S)-Hydroxydecanoyl-CoA -> H2O + trans-Dec-2-enoyl-CoA | cytosol | 4.2.1.17, 4.2.1.74 | IB49_05315 | -
(S)-Hydroxydecanoyl-CoA hydro-lyase (reversible) | H2O + trans-Dec-2-enoyl-CoA -> (S)-Hydroxydecanoyl-CoA | cytosol | 4.2.1.17, 4.2.1.74 | IB49_05315 | -
(S)-hydroxyoctanoyl-CoA:NAD+ oxidoreductase | NAD+ + (S)-3-Hydroxyoctanoyl-CoA -> NADH + H+ + 3-Oxooctanoyl-CoA | cytosol | 1.1.1.35, 1.1.1.211 | IB49_09530 | -
(S)-hydroxyoctanoyl-CoA:NAD+ oxidoreductase (reversible) | NADH + H+ + 3-Oxooctanoyl-CoA -> NAD+ + (S)-3-Hydroxyoctanoyl-CoA | cytosol | 1.1.1.35, 1.1.1.211 | IB49_09530 | -
(S)-Hydroxyoctanoyl-CoA hydro-lyase | (S)-3-Hydroxyoctanoyl-CoA -> H2O + trans-Oct-2-enoyl-CoA | cytosol | 4.2.1.17, 4.2.1.74 | IB49_09530 | -
(S)-Hydroxyoctanoyl-CoA hydro-lyase (reversible) | H2O + trans-Oct-2-enoyl-CoA -> (S)-3-Hydroxyoctanoyl-CoA | cytosol | 4.2.1.17, 4.2.1.74 | IB49_09530 | -
(S)-Hydroxyoctanoyl-CoA hydro-lyase | (S)-3-Hydroxyoctanoyl-CoA -> H2O + trans-Oct-2-enoyl-CoA | cytosol | 4.2.1.17, 4.2.1.74 | IB49_05315 | -
(S)-Hydroxyoctanoyl-CoA hydro-lyase (reversible) | H2O + trans-Oct-2-enoyl-CoA -> (S)-3-Hydroxyoctanoyl-CoA | cytosol | 4.2.1.17, 4.2.1.74 | IB49_05315 | -
Hexanoyl-CoA:acetyl-CoA C-acyltransferase | CoA + 3-Oxooctanoyl-CoA -> Acetyl-CoA + Hexanoyl-CoA | cytosol | 2.3.1.16 | IB49_01860 | -
Hexanoyl-CoA:acetyl-CoA C-acyltransferase | CoA + 3-Oxooctanoyl-CoA -> Acetyl-CoA + Hexanoyl-CoA | cytosol | 2.3.1.16 | IB49_07135 | -
Hexanoyl-CoA:acetyl-CoA C-acyltransferase | CoA + 3-Oxooctanoyl-CoA -> Acetyl-CoA + Hexanoyl-CoA | cytosol | 2.3.1.16 | IB49_05740 | -
(S)-hydroxyhexanoyl-CoA:NAD+ oxidoreductase | NAD+ + (S)-Hydroxyhexanoyl-CoA -> NADH + H+ + 3-Oxohexanoyl-CoA | cytosol | 1.1.1.35, 1.1.1.211 | IB49_09530 | -
(S)-hydroxyhexanoyl-CoA:NAD+ oxidoreductase (reversible) | NADH + H+ + 3-Oxohexanoyl-CoA -> NAD+ + (S)-Hydroxyhexanoyl-CoA | cytosol | 1.1.1.35, 1.1.1.211 | IB49_09530 | -
(S)-Hydroxyhexanoyl-CoA hydro-lyase | (S)-Hydroxyhexanoyl-CoA -> H2O + trans-Hex-2-enoyl-CoA | cytosol | 4.2.1.17, 4.2.1.74 | IB49_09530 | -
(S)-Hydroxyhexanoyl-CoA hydro-lyase (reversible) | H2O + trans-Hex-2-enoyl-CoA -> (S)-Hydroxyhexanoyl-CoA | cytosol | 4.2.1.17, 4.2.1.74 | IB49_09530 | -
(S)-Hydroxyhexanoyl-CoA hydro-lyase | (S)-Hydroxyhexanoyl-CoA -> H2O + trans-Hex-2-enoyl-CoA | cytosol | 4.2.1.17, 4.2.1.74 | IB49_05315 | -
(S)-Hydroxyhexanoyl-CoA hydro-lyase (reversible) | H2O + trans-Hex-2-enoyl-CoA -> (S)-Hydroxyhexanoyl-CoA | cytosol | 4.2.1.17, 4.2.1.74 | IB49_05315 | -